mono-trans, poly-cis decaprenyl phosphate biosynthesis in Megasphaera sp. MJR8396C
Subsystem of 2775506928_genes (wtscott31/megasphaera-mjr8396c-gem), a genome-scale metabolic model of Megasphaera sp. MJR8396C. It holds 3 reactions and 1 gene.

1. Isopentenyl-diphosphate delta3-delta2-isomerase (rxn00830_c0), EC 5.3.3.2
   Isopentenyldiphosphate ⇌ DMAPP  (cytosol)

2. Dimethylallyl-diphosphate:isopentenyl-diphosphate (rxn01213_c0), EC 2.5.1.1
   Isopentenyldiphosphate + DMAPP ⇌ PPi + H+ + Geranyldiphosphate  (cytosol)
   Genes: 2776382494

3. Isopentenyl phosphate isomerase (rxn13773_c0), EC 5.3.3.2
   Isopentenyl phosphate ⇌ DMAP  (cytosol)